Cardiolipin Biosynthesis CL(i-13:0/14:0/a-15:0/18:0) (SMP0310584, PW316241)

Organism: Mus musculus
Category: Metabolite Pathway / Metabolic
Propagated by homology from PW233189

Description:
Cardiolipin (CL) is an important component of the inner mitochondrial membrane where it constitutes about 20% of the total lipid composition. It is essential for the optimal function of numerous enzymes that are involved in mitochondrial energy metabolism (Wikipedia). Cardiolipin biosynthesis occurs mainly in the mitochondria, but there also exists an alternative synthesis route for CDP-diacylglycerol that takes place in the endoplasmic reticulum. This second route may supplement this pathway. All membrane-localized enzymes are coloured dark green in the image. First, dihydroxyacetone phosphate (or glycerone phosphate) from glycolysis is used by the cytosolic enzyme glycerol-3-phosphate dehydrogenase [NAD(+)] to synthesize sn-glycerol 3-phosphate. Second, the mitochondrial outer membrane enzyme glycerol-3-phosphate acyltransferase esterifies an acyl-group to the sn-1 position of sn-glycerol 3-phosphate to form 1-acyl-sn-glycerol 3-phosphate (lysophosphatidic acid or LPA). Third, the enzyme 1-acyl-sn-glycerol-3-phosphate acyltransferase converts LPA into phosphatidic acid (PA or 1,2-diacyl-sn-glycerol 3-phosphate) by esterifying an acyl-group to the sn-2 position of the glycerol backbone. PA is then transferred to the inner mitochondrial membrane to continue cardiolipin synthesis. Fourth, magnesium-dependent phosphatidate cytidylyltransferase catalyzes the conversion of PA into CDP-diacylglycerol. Fifth, CDP-diacylglycerol--glycerol-3-phosphate 3-phosphatidyltransferase synthesizes phosphatidylglycerophosphate (PGP). Sixth, phosphatidylglycerophosphatase and protein-tyrosine phosphatase dephosphorylates PGP to form phosphatidylglycerol (PG). Last, cardiolipin synthase catalyzes the synthesis of cardiolipin by transferring a phosphatidyl group from a second CDP-diacylglycerol to PG. It requires a divalent metal cation cofactor.

Reactions among these elements:
1. Dihydroxyacetone phosphate + NADH => Glycerol 3-phosphate + NAD; catalyst: Glycerol-3-phosphate dehydrogenase [NAD(+)], cytoplasmic (Gpd1)
2. Isotridecanoyl-CoA + Glycerol 3-phosphate => Coenzyme A + LysoPA(i-13:0/0:0); catalyst: Glycerol-3-phosphate acyltransferase

Proteins:
Glycerol-3-phosphate dehydrogenase [NAD(+)], cytoplasmic (Gpd1, P13707); Glycerol-3-phosphate dehydrogenase [NAD(+)], cytoplasmic (Gpd1, Q5DTS5); 1-Acyl-sn-glycerol-3-phosphate acyltransferase epsilon (Agpat5, Q9D1E8); 1-acyl-sn-glycerol-3-phosphate acyltransferase epsilon (Agpat5, Q8CGN6); Phosphatidate cytidylyltransferase 2 (Cds2, Q99L43); Phosphatidate cytidylyltransferase 2 (Cds2, Q6NSU1); CDP-diacylglycerol--glycerol-3-phosphate 3-phosphatidyltransferase, mitochondrial (Pgs1, Q8BHF7); CDP-diacylglycerol--glycerol-3-phosphate 3-phosphatidyltransferase, mitochondrial (Pgs1, Q8R4R7); Phosphatidylglycerophosphatase and protein-tyrosine phosphatase 1 (Ptpmt1, Q66GT5); Phosphatidylglycerophosphatase and protein-tyrosine phosphatase 1 (Ptpmt1, Q9D622); Glycerol-3-phosphate acyltransferase; Cardiolipin synthase

Genes in the diagram:
Gpam, Crls1

Metabolites:
Coenzyme A; Cytidine monophosphate; Cytidine triphosphate; Dihydroxyacetone phosphate; Glycerol 3-phosphate; Hydrogen Ion; Isotridecanoyl-CoA; LysoPA(i-13:0/0:0); NAD; NADH; PG(16:0/16:0); Phosphate; Pyrophosphate; Tetradecanoyl-CoA ; Water

References:
PMID 3027100, PMID 3755721, PMID 3015943, PMID 1721057, PMID 16682971, PMID 16141072